One subsystem of AGORA2 Cutibacterium acnes HL110PA3, a genome-scale metabolic model of Cutibacterium acnes HL110PA3, version 2.01: 13 reactions and 12 genes.

1. 3,4-Dihydroxy-2-butanone-4-phosphate synthase, EC 4.1.99.12
   D-ribulose 5-phosphate(2-) -> 3,4-dihydroxy-2-butanone 4-phosphate + Formate + H+  (cytosol)
   Genes: 765079.3.1027_6.peg

2. riboflavin synthase, EC 2.5.1.9
   4-(1-D-Ribitylamino)-5-aminouracil + 3,4-dihydroxy-2-butanone 4-phosphate -> 6,7-Dimethyl-8-(1-D-ribityl)lumazine + 2 H2O + phosphate  (cytosol)
   Genes: 765079.3.1028_8.peg

3. riboflavin synthase, EC 2.5.1.9
   2 6,7-Dimethyl-8-(1-D-ribityl)lumazine -> 4-(1-D-Ribitylamino)-5-aminouracil + Riboflavin  (cytosol)
   Genes: 765079.3.1026_10.peg

4. Riboflavin Kinase, EC 2.7.1.26
   ATP + Riboflavin -> ADP + FMN + H+  (cytosol)
   Genes: 765079.3.1281_17_19.peg

5. FMN Adenylyltransferase, EC 2.7.7.2
   ATP + FMN + H+ -> FAD + Diphosphate  (cytosol)
   Genes: 765079.3.1281_17_19.peg

6. diaminohydroxyphosphoribosylaminopryrimidine deaminase (25drapp), EC 3.5.4.26
   2,5-Diamino-6-(ribosylamino)-4-(3H)-pyrimidinone 5-phosphate + H2O + H+ -> 5-Amino-6-(5-phosphoribosylamino)uracil + Ammonium  (cytosol)
   Genes: 765079.3.1025_2_5.peg

7. 5-amino-6-(5-phosphoribosylamino)uracil reductase, EC 1.1.1.193
   5-Amino-6-(5-phosphoribosylamino)uracil + H+ + NADPH -> 5-Amino-6-(5-phosphoribitylamino)uracil + NADP+  (cytosol)
   Genes: 765079.3.1025_2_5.peg

8. pyrimidine phosphatase, EC 3.1.3.-
   5-Amino-6-(5-phosphoribitylamino)uracil + H2O -> 4-(1-D-Ribitylamino)-5-aminouracil + phosphate  (cytosol)

9. Ferroxidase, EC 1.16.3.1
   4 Fe2+ + 4 H+ + O2 -> 4 Fe3+ + 2 H2O  (cytosol)
   Genes: HMPREF9577_RS03955

10. GTP cyclohydrolase II, EC 3.5.4.25
   GTP + 3 H2O -> 2,5-Diamino-6-hydroxy-4-(5-phosphoribosylamino)-pyrimidine + Formate + 2 H+ + Diphosphate  (cytosol)
   Genes: 765079.3.1027_6.peg

11. diaminohydroxyphosphoribosylaminopyrimidine deaminase, EC 3.5.4.26
   2,5-Diamino-6-hydroxy-4-(5-phosphoribosylamino)-pyrimidine + H2O + H+ -> 5-Amino-6-(5-phosphoribosylamino)uracil + Ammonium  (cytosol)
   Genes: (HMPREF9577_RS06075 or WP_002514517.1) and HMPREF9577_RS06075

12. GTP diphosphokinase, EC 2.7.6.5
   ATP + GTP -> AMP + Guanosine 3-diphosphate 5-triphosphate + H+  (cytosol)
   Genes: HMPREF9577_RS03110 or WP_002513547.1

13. 5-Nucleotidase (dTMP), EC 3.1.3.35, 3.1.3.5, 3.1.3.89
   H2O + NMN -> phosphate + N-Ribosylnicotinamide  (cytosol)
   Genes: HMPREF9577_RS04115 or HMPREF9577_RS04120

Genes: 765079.3.1025_2_5.peg, 765079.3.1027_6.peg, HMPREF9577_RS06075, WP_002514517.1, HMPREF9577_RS03955, 765079.3.1281_17_19.peg, HMPREF9577_RS03110, WP_002513547.1, HMPREF9577_RS04115, HMPREF9577_RS04120, 765079.3.1028_8.peg, 765079.3.1026_10.peg

Subsystem: Vitamin B2 metabolism